MetaCyc:glucose and glucose-1-phosphate degradation in an organism or community that the file does not name
Subsystem of Model Exported from COBRA Toolbox (emilpaulitz/PCM), a genome-scale metabolic model of an organism or community that the file does not name. It holds 5 reactions and 1 gene.

reaction | equation | compartment | EC | gene rule | PMID
R01519: D-glucono-1,5-lactone lactonohydrolase | H2O, water + D-Glucono-1,5-lactone + 0.44695 prot_standard -> D-Gluconic acid | chloroplast | 3.1.1.17 | - | -
PGM_h: Phosphoglucomutase | beta-D-glucose 6-phosphate + 0.0395638 prot_G01506 -> Glucose 1-phosphate | chloroplast | 5.4.2.2 | ATIshikawa_5G50500 | -
PGM_h_REV: Phosphoglucomutase (reversible) | Glucose 1-phosphate + 0.11664 prot_G01506 -> beta-D-glucose 6-phosphate | chloroplast | 5.4.2.2 | ATIshikawa_5G50500 | -
R08639: alpha-D-glucose 1,6-phosphomutase | 2 H+, proton + Glucose 1-phosphate + 0.11664 prot_G01506 -> D-Glucose 6-phosphate | chloroplast | 5.4.2.2 | ATIshikawa_5G50500 | -
R08639_REV: alpha-D-glucose 1,6-phosphomutase (reversible) | D-Glucose 6-phosphate + 0.0395638 prot_G01506 -> 2 H+, proton + Glucose 1-phosphate | chloroplast | 5.4.2.2 | ATIshikawa_5G50500 | -